AGORA2 Acinetobacter baumannii Ab33333: Arginine and proline metabolism
Organism: Acinetobacter baumannii Ab33333
26 reactions and 33 genes.

- trans-4-hydroxy-L-proline <=> cis-4-Hydroxy-D-proline in the cytosol. trans-4-Hydroxy-L-proline 2-epimerase (EC 5.1.1.8), encoded by W9K_RS15215.
- cis-4-Hydroxy-D-proline + O2 => 1-Pyrroline-4-hydroxy-2-carboxylate + Hydrogen peroxide + proton in the cytosol. cis-4-Hydroxy-D-proline:oxygen oxidoreductase (deaminating) (EC 1.4.3.3), encoded by W9K_RS15210.
- 1-Pyrroline-4-hydroxy-2-carboxylate + Water + proton <=> 2,5-Dioxopentanoate + Ammonium in the cytosol. 1-Pyrroline-4-hydroxy-2-carboxylate aminohydrolase (decyclizing) (EC 3.5.4.22), encoded by W9K_RS15230.
- 5-Deoxyadenosine + Water => 5-deoxyribose + Adenine in the cytosol. 5-deoxyadenosine nuclosidase, no gene assigned.
- N-acetyl-L-glutamate(2-) + ATP => N-acetyl-L-gamma-glutamyl phosphate(3-) + ADP in the cytosol. acetylglutamate kinase (EC 2.7.2.8), encoded by 1168590.3.2957_19_1.peg.
- N(2)-acetyl-L-ornithine + 2-Oxoglutarate <=> 2-acetamido-5-oxopentanoate + L-glutamate in the cytosol. acetylornithine transaminase (EC 2.6.1.11), encoded by 1168590.3.1585_7.peg.
- ATP + L-glutamate => ADP + L-Glutamate 5-phosphate in the cytosol. glutamate 5-kinase (EC 2.7.2.11), encoded by 1168590.3.951.peg.
- L-Glutamate 5-phosphate + proton + Nicotinamide adenine dinucleotide phosphate - reduced <=> L-Glutamate 5-semialdehyde + Nicotinamide adenine dinucleotide phosphate + hydrogenphosphate in the cytosol. Glutamate-5-semialdehyde dehydrogenase, reversible (EC 1.2.1.41), encoded by 1168590.3.3099.peg.
- S-Adenosyl-L-methionine + proton => S-Adenosylmethioninamine + Carbon dioxide in the cytosol. Adenosylmethionine Decarboxylase (EC 4.1.1.50), no gene assigned.
- Allophanate + Water + 3 proton => 2 Carbon dioxide + 2 Ammonium in the cytosol. allophanate hydrolase (EC 3.5.1.54), encoded by W9K_RS15395 or (W9K_RS15475 and W9K_RS15475).
- L-arginine + Water => L-citrulline + Ammonium in the cytosol. Arginine deiminase (EC 3.5.3.6), no gene assigned.
- L-arginine + Succinyl-CoA => Coenzyme A + proton + N2-Succinyl-L-arginine in the cytosol. Arginine succinyltransferase (EC 2.3.1.109), encoded by W9K_RS05895 or W9K_RS16315.
- 2 Water + 2 proton + N2-Succinyl-L-arginine => Carbon dioxide + 2 Ammonium + N2-Succinyl-L-ornithine in the cytosol. Succinylarginine dihydrolase (EC 2.6.1.69), encoded by W9K_RS05905.
- 2-Oxoglutarate + N2-Succinyl-L-ornithine => L-glutamate + N2-Succinyl-L-glutamate 5-semialdehyde in the cytosol. Succinylornithine transaminase (EC 2.6.1.81), encoded by W9K_RS16320 or W9K_RS05890.
- Water + Nicotinamide adenine dinucleotide + N2-Succinyl-L-glutamate 5-semialdehyde => 2 proton + Nicotinamide adenine dinucleotide - reduced + N2-Succinyl-L-glutamate in the cytosol. Succinylglutamic semialdehyde dehydrogenase (EC 1.2.1.71), encoded by W9K_RS05900.
- Water + N2-Succinyl-L-glutamate => L-glutamate + Succinate in the cytosol. Succinylglutamate desuccinylase (EC 3.5.1.96), encoded by W9K_RS05910.
- ATP + Carbon dioxide + Ammonium <=> ADP + Carbamoyl phosphate + 2 proton in the cytosol. Carbamate kinase (EC 2.7.2.2), no gene assigned.
- 2-Oxoglutarate + erythro-4-hydroxy-L-glutamate(1-) => 4-hydroxy-2-oxoglutarate(2-) + L-glutamate in the cytosol. L-Erythro-4-Hydroxyglutamate:2-Oxoglutarate Aminotransferase (EC 2.6.1.1), encoded by W9K_RS20815 or W9K_RS14620 or W9K_RS04335 or W9K_RS08715 or W9K_RS14370.
- 4-hydroxy-2-oxoglutarate(2-) <=> glyoxylate + Pyruvate in the cytosol. 2-dehydro-3-deoxy-phosphogluconate aldolase (EC 4.1.2.14), encoded by W9K_RS19465 and W9K_RS19465.
- 5-Methylthioadenosine + Water => 5-Methylthio-D-ribose + Adenine in the cytosol. methylthioadenosine nucleosidase (EC 3.2.2.16), encoded by W9K_RS21695 and W9K_RS21695.
- 2-Oxoglutarate + Ornithine => L-Glutamate 5-semialdehyde + L-glutamate in the cytosol. ornithine transaminase (EC 2.6.1.13), no gene assigned.
- Nicotinamide adenine dinucleotide phosphate + L-proline <=> 1-Pyrroline-5-carboxylate + 2 proton + Nicotinamide adenine dinucleotide phosphate - reduced in the cytosol. L-ProlineNADP+ 5-oxidoreductase (EC 1.5.1.2), encoded by W9K_RS15755 or W9K_RS18990.
- Nicotinamide adenine dinucleotide + L-proline => 1-Pyrroline-5-carboxylate + 2 proton + Nicotinamide adenine dinucleotide - reduced in the cytosol. L-ProlineNAD+ 5-Oxidoreductase (EC 1.5.1.2, 1.5.99.8), encoded by W9K_RS15755 or W9K_RS18990.
- Flavin adenine dinucleotide oxidized + L-proline => 1-Pyrroline-5-carboxylate + Flavin adenine dinucleotide reduced + proton in the cytosol. Proline Dehydrogenase (EC 1.5.-.-, 1.5.99.8), encoded by W9K_RS14030.
- trans-4-hydroxy-L-proline + Flavin adenine dinucleotide oxidized <=> L-1-Pyrroline-3-hydroxy-5-carboxylate + Flavin adenine dinucleotide reduced + proton in the cytosol. Proline dehydrogenase (trans-4-Hydroxy-L-proline) (EC 1.5.99.8), encoded by W9K_RS14030.
- Water + 2 proton + Urea => Carbon dioxide + 2 Ammonium in the cytosol. urease (EC 3.5.1.5), encoded by (W9K_RS17085 and W9K_RS17075 and W9K_RS17090) or (W9K_RS17070 and W9K_RS17060 and W9K_RS17095 and W9K_RS17065).

Genes: W9K_RS15230, W9K_RS15215, W9K_RS15210, 1168590.3.2957_19_1.peg, 1168590.3.1585_7.peg, W9K_RS15395, W9K_RS15475, W9K_RS05895, W9K_RS16315, W9K_RS19465, W9K_RS20815, W9K_RS14620, W9K_RS04335, W9K_RS08715, W9K_RS14370, 1168590.3.3099.peg, 1168590.3.951.peg, W9K_RS21695, W9K_RS15755, W9K_RS18990, W9K_RS14030, W9K_RS05905, W9K_RS05910, W9K_RS05900, W9K_RS16320, W9K_RS05890, W9K_RS17085, W9K_RS17075, W9K_RS17090, W9K_RS17070, W9K_RS17060, W9K_RS17095, W9K_RS17065